Lactobacillus iners LEAF 2052A-d (Tjmoutinho/Lactobacillus): Primary bile acid biosynthesis
Organism: Lactobacillus iners
4 reactions and 1 gene.
The model file names no subsystems; reactions are grouped by the subsystem or pathway that their identifiers have in BiGG, VMH, KEGG or MetaCyc, so a group may be only a fragment of its pathway.

1. chenodeoxycholoyltaurine amidohydrolase, EC 3.5.1.24, 3.5.1.74
   H2O + Taurochenodeoxycholate <=> Taurine + Chenodiol  (cytosol)
   Genes: 879302_._3_._peg_._218

2. Taurocholate amidohydrolase, EC 3.5.1.24
   H2O + Taurocholate <=> Taurine + Cholate  (cytosol)
   Genes: 879302_._3_._peg_._218

3. Glycocholate amidohydrolase, EC 3.5.1.24
   H2O + Glycocholate <=> Glycine + Cholate  (cytosol)
   Genes: 879302_._3_._peg_._218

4. Glycochenodeoxycholate amidohydrolase, EC 3.5.1.24
   H2O + Glycochenodeoxycholate <=> Glycine + Chenodiol  (cytosol)
   Genes: 879302_._3_._peg_._218